85698.0 (lanl/friendlyNets): Propanoate metabolism
Organism: Achromobacter xylosoxidans
9 reactions and 17 genes.
The model file names no subsystems; reactions are grouped by the subsystem or pathway that their identifiers have in BiGG, VMH, KEGG or MetaCyc, so a group may be only a fragment of its pathway.

1. (2S,3R)-3-hydroxybutane-1,2,3-tricarboxylate pyruvate-lyase (succinate-forming), EC 4.1.3.30
   Methylisocitrate <-> Pyruvate + Succinate  (cytosol)
   Genes: WP_112957357.1

2. glycerone-phosphate phosphate-lyase (methylglyoxal-forming), EC 4.2.3.3
   Glycerone-phosphate -> 2-Oxopropanal + Phosphate  (cytosol)
   Genes: I6I48_RS24595

3. Propionyladenylate:CoA propionyltransferase, EC 6.2.1.1, 6.2.1.17
   Propionyladenylate + CoA -> AMP + H+ + Propionyl-CoA  (cytosol)
   Genes: WP_112957366.1 or I6I48_RS11950 or WP_024068484.1 or WP_112957352.1

4. propanoyl-CoA:oxaloacetate C-propanoyltransferase (thioester-hydrolysing, 1-carboxyethyl-forming), EC 2.3.3.5, 4.1.3.31
   H2O + Oxaloacetate + Propionyl-CoA -> 2-Methylcitrate + CoA + H+  (cytosol)
   Genes: WP_054437408.1

5. 2-Hydroxybutane-1,2,3-tricarboxylate hydro-lyase, EC 4.2.1.79
   2-Methylcitrate <-> cis-2-Methylaconitate + H2O  (cytosol)
   Genes: WP_054499384.1

6. (2S,3R)-3-Hydroxybutane-1,2,3-tricarboxylate hydro-lyase, EC 4.2.1.99
   Methylisocitrate <-> H2O + cis-2-Methylaconitate  (cytosol)
   Genes: acnA

7. propanoyl-CoA:phosphate propanoyltransferase, EC 2.3.1.-, 2.3.1.222, 2.3.1.8
   Phosphate + Propionyl-CoA <-> Propionyl phosphate + CoA  (cytosol)
   Genes: I6I48_RS30180 or WP_054447483.1

8. Propanoate:CoA ligase (ADP-forming), EC 6.2.1.13
   Propionate + ATP + CoA -> ADP + Phosphate + Propionyl-CoA  (cytosol)
   Genes: WP_112957351.1

9. Propane-1,3-diol:NAD+ 1-oxidoreductase, EC 1.1.1.1, 1.1.1.202
   Propanal + NADH + H+ <-> Optal + NAD  (cytosol)
   Genes: WP_020926756.1 or I6I48_RS19880 or WP_112957153.1 or I6I48_RS05440 or WP_112957301.1